One subsystem of model_delbrueckii (saranicolesousa/S4WC), a genome-scale metabolic model of an organism or community that the file does not name: 8 reactions and 9 genes.
The model file names no subsystems; reactions are grouped by the subsystem or pathway that their identifiers have in BiGG, VMH, KEGG or MetaCyc, so a group may be only a fragment of its pathway.

reaction | equation | compartment | EC | gene rule | PMID
N6-(L-1.3-Dicarboxypropyl)-L-lysine:NADP+ oxidoreductase (1.5.1.10) | L-2-aminoadipate 6-semialdehyde + L-glutamate + H+ + NADPH(4-) → water + NADP(3-) + L-saccharopinate | cytosol | 1.5.1.10 | CCE90123 | -
N6-(L-1.3-Dicarboxypropyl)-L-lysine:NAD+ oxidoreductase (L-lysine-forming) (1.5.1.7) | water + NAD(1-) + L-saccharopinate → 2-oxoglutarate + H+ + L-lysinium + NADH(2-) | cytosol | 1.5.1.7 | CCE90888 | -
acetyl-CoA:2-oxoglutarate C-acetyltransferase (thioester-hydrolysing. carboxymethyl forming) (2.3.3.14) | acetyl-CoA(4-) + 2-oxoglutarate + water → coenzyme A(4-) + H+ + (2R)-homocitrate(3-) | cytosol | 2.3.3.14 | CCE90712 or CCE91010 | -
L-2-aminoadipate:2-oxoglutarate aminotransferase (2.6.1.39) | 2-oxoadipate(2-) + L-glutamate ⇌ L-2-aminoadipate(1-) + 2-oxoglutarate | cytosol | 2.6.1.39 | CCE92163 | -
acetyl-CoA:2-oxoglutarate C-acetyltransferase (thioester-hydrolysing. carboxymethyl forming) (2.3.3.14) | acetyl-CoA(4-) + 2-oxoglutarate + water → coenzyme A(4-) + H+ + (2R)-homocitrate(3-) | mitochondrion | 2.3.3.14 | CCE90712 or CCE91010 | -
(R)-2-hydroxybutane-1,2,4-tricarboxylate hydro-lyase (4.2.1.114|4.2.1.-) | (2R)-homocitrate(3-) → but-1-ene-1,2,4-tricarboxylate + water | mitochondrion | 4.2.1.114, 4.2.1.- | CCE90022 | -
Homoisocitrate hydro-lyase (4.2.1.36|4.2.1.114) | but-1-ene-1,2,4-tricarboxylate + water → (-)-homoisocitrate(3-) | mitochondrion | 4.2.1.36, 4.2.1.114 | CCE90309 | -
(1R.2S)-1-hydroxybutane-1.2.4-tricarboxylate:NAD+ oxidoreductase (decarboxylating);homoisocitrate:NAD+ oxidoreductase (decarboxylating) (1.1.1.87|1.1.1.286) | (-)-homoisocitrate(3-) + NAD(1-) ⇌ 2-oxoadipate(2-) + carbon dioxide + NADH(2-) | mitochondrion | 1.1.1.87, 1.1.1.286 | CCE92824 or CCE91593 | -

Genes: CCE92824, CCE91593, CCE90123, CCE90888, CCE90712, CCE91010, CCE92163, CCE90022, CCE90309

Subsystem: Lysine biosynthesis